AGORA2 Escherichia coli 0 1304: Flavonoid, isoflavonoid, and polyphenol metabolism
Organism: Escherichia coli 0 1304
24 reactions and 21 genes.

reaction | equation | compartment | EC | gene rule | PMID
S-Adenosyl-L-methionine:zymosterol C-methyltransferase | S-Adenosyl-L-methionine + zymosterol ⇌ S-Adenosyl-L-homocysteine + Fecosterol + proton | cytosol | - | WP_000816232.1 or BD88_RS07900 | -
S-Adenosyl-L-methionine: Cycloartenol Methyltransferase | S-Adenosyl-L-methionine + Cycloartenol ⇌ 24-Methylenecycloartanol + S-Adenosyl-L-homocysteine + proton | cytosol | - | WP_000816232.1 or BD88_RS07900 | -
S-Adenosyl-L-methionine:cytochrome-c-L-lysine N6-methyltransferase | Protein N6,N6-dimethyl-L-lysine + S-Adenosyl-L-methionine ⇌ Protein N6,N6,N6-trimethyl-L-lysine + S-Adenosyl-L-homocysteine | cytosol | - | BD88_RS10675 | -
S-Adenosyl-L-methionine:calmodulin-L-lysine N6-methyltransferase | S-Adenosyl-L-methionine + Calmodulin L-lysine ⇌ S-Adenosyl-L-homocysteine + Calmodulin N6-methyl-L-lysine + proton | cytosol | - | BD88_RS10675 | -
S-adenosyl-L-methionine:16-methoxy-2,3-dihydro-3-hydroxytabersonine N-methyltransferase | 16-Methoxy-2,3-dihydro-3-hydroxytabersonine + S-Adenosyl-L-methionine ⇌ S-Adenosyl-L-homocysteine + Deacetoxyvindoline + proton | cytosol | - | WP_000805473.1 or BD88_RS24220 | -
S-Adenosyl-L-methionine:5,7,4-trihydroxyflavone 4-O-methyltransferase | S-Adenosyl-L-methionine + Apigenin ⇌ Acacetin + S-Adenosyl-L-homocysteine + proton | cytosol | - | WP_000098902.1 or BD88_RS14140 | -
hydroxycinnamoyl-CoA:anthocyanidin 3,5-diglucoside 5-O-glucoside-6-O-hydroxycinnamoyltransferase | Caffeoyl-CoA + Pelargonidin 3,5-di-beta-D-glucoside ⇌ Coenzyme A + proton + Pelargonidin 3-glucoside 5-caffeoylglucoside | cytosol | - | BD88_RS03080 | -
hydroxycinnamoyl-CoA:anthocyanidin 3,5-diglucoside 5-O-glucoside-6-O-hydroxycinnamoyltransferase | Caffeoyl-CoA + Delphinidin 3,5-diglucoside ⇌ Coenzyme A + Delphinidin 3-glucoside 5-caffoyl-glucoside + proton | cytosol | - | BD88_RS03080 | -
hydroxycinnamoyl-CoA:anthocyanidin 3,5-diglucoside 5-O-glucoside-6-O-hydroxycinnamoyltransferase | 4-coumaroyl-CoA(4-) + Pelargonidin 3,5-di-beta-D-glucoside ⇌ Pelargonidin 3-O-beta-D-glucoside 5-O-(6-coumaroyl-beta-D-glucoside) + Coenzyme A | cytosol | - | BD88_RS03080 | -
hydroxycinnamoyl-CoA:anthocyanidin 3,5-diglucoside 5-O-glucoside-6-O-hydroxycinnamoyltransferase | 4-coumaroyl-CoA(4-) + Delphinidin 3,5-diglucoside ⇌ Delphinidin 3-O-beta-D-glucoside 5-O-(6-coumaroyl-beta-D-glucoside) + Coenzyme A | cytosol | - | BD88_RS03080 | -
hydroxycinnamoyl-CoA:anthocyanidin 3,5-diglucoside 5-O-glucoside-6-O-hydroxycinnamoyltransferase | Caffeoyl-CoA + Cyanin ⇌ Cyanidin 3-glucoside 5-caffeoylglucoside + Coenzyme A + proton | cytosol | - | BD88_RS03080 | -
hydroxycinnamoyl-CoA:anthocyanidin 3,5-diglucoside 5-O-glucoside-6-O-hydroxycinnamoyltransferase | 4-coumaroyl-CoA(4-) + Cyanin ⇌ Cyanidin 3-O-beta-D-glucoside 5-O-(6-coumaroyl-beta-D-glucoside) + Coenzyme A | cytosol | - | BD88_RS03080 | -
Kievitone-hydrate hydro-lyase | Kievitone hydrate ⇌ Water + Kievitone | cytosol | - | BD88_RS16225 | -
4-Methylumbelliferyl-acetate acylhydrolase | 4-Methylumbelliferyl acetate + Water ⇌ Acetate + proton + Hymecromone | cytosol | - | BD88_RS22360 or WP_000801803.1 | -
Malonyl-CoA:anthranilate N-malonyltransferase | anthranilate + Malonyl-CoA ⇌ Coenzyme A + N-Malonylanthranilate | cytosol | - | BD88_RS24075 or WP_001186649.1 | -
(R)-mandelate:NAD+ 2-oxidoreductase | Nicotinamide adenine dinucleotide + (R)-Mandelate ⇌ Benzoylformate + proton + Nicotinamide adenine dinucleotide - reduced | cytosol | - | BD88_RS05020 or WP_000799956.1 | -
Orsellinate carboxy-lyase | proton + Orsellinate ⇌ Carbon dioxide + Orcinol | cytosol | - | WP_000863205.1 | -
quercetin:oxygen 2,3-oxidoreductase (decyclizing) | O2 + Quercetin ⇌ 2-Protocatechoylphloroglucinolcarboxylate + carbon monoxide | cytosol | - | WP_000639806.1 | -
(R)-(+)-Citronellal:NAD+ Oxidoreductase | Water + Nicotinamide adenine dinucleotide + (R)-(+)-Citronellal ⇌ Citronellate + 2 proton + Nicotinamide adenine dinucleotide - reduced | cytosol | - | WP_000799956.1 or BD88_RS05020 | -
(S)-(-)-Citronellal:NAD+ Oxidoreductase | Water + Nicotinamide adenine dinucleotide + (S)-3,7-Dimethyloct-6-enal ⇌ Citronellate + 2 proton + Nicotinamide adenine dinucleotide - reduced | cytosol | - | WP_000799956.1 or BD88_RS05020 | -
thiomorpholine-3-carboxylate:NADP+ 5,6-oxidoreductase | Nicotinamide adenine dinucleotide phosphate + Thiomorpholine 3-carboxylate ⇌ 3,4-Dehydrothiomorpholine-3-carboxylate + proton + Nicotinamide adenine dinucleotide phosphate - reduced | cytosol | - | BD88_RS19900 or WP_001028088.1 | -
thiomorpholine-3-carboxylate:NAD+ 5,6-oxidoreductase | Nicotinamide adenine dinucleotide + Thiomorpholine 3-carboxylate ⇌ 3,4-Dehydrothiomorpholine-3-carboxylate + proton + Nicotinamide adenine dinucleotide - reduced | cytosol | - | WP_001028088.1 or BD88_RS19900 | -
violaxanthin-neoxanthin isomerase (epoxide-opening) | Violaxanthin ⇌ Neoxanthin | cytosol | - | BD88_RS21065 or BD88_RS24900 | -
violaxanthin-neoxanthin isomerase (epoxide-opening) | 9-cis-Neoxanthin ⇌ 9-cis-Violaxanthin | cytosol | - | BD88_RS21065 or BD88_RS24900 | -